AGORA2 Streptococcus agalactiae GB00679: Bile acid metabolism
Organism: Streptococcus agalactiae GB00679
3 reactions and 6 genes.

1. Glycodeoxycholate hydrolysis by bile salt hydrolase (EC 3.5.1.24) (GDCABSHe)
   Glycodeoxycholic Acid + Water => deoxycholic acid + Glycine + proton  (extracellular space)
   Genes: QOR44_RS00735 or WP_001866146.1 or WP_000842267.1 or SAG0339_RS119755 or WP_001254339.1

2. rxn03289 (HC01459OR)
   3alpha,7alpha,12alpha,24-Tetrahydroxy-5beta-cholestanoyl-CoA + Nicotinamide adenine dinucleotide <=> 3alpha,7alpha,12alpha-trihydroxy-24-oxo-5beta-cholestan-26-oyl-CoA(4-) + proton + Nicotinamide adenine dinucleotide - reduced  (cytosol)
   Genes: SAG0339_RS119360

3. Taurodeoxycholate hydrolysis by bile salt hydrolase (EC 3.5.1.24) (TDCABSHe)
   Water + Taurodeoxycholic acid => deoxycholic acid + Taurine  (extracellular space)
   Genes: WP_001866146.1 or QOR44_RS00735 or WP_000842267.1 or SAG0339_RS119755 or WP_001254339.1